A KEGG organism pathway
Organism: Bacillus haimaensis (Prokaryotes > Bacteria > Bacilli > Bacillus)
The steps and any description are KEGG's general ones. This genome's genes are matched to them by orthology.
Only part of this genome's gene assignments is listed here.

Reaction sequence 1
1) D-Fructose 6-phosphate + D-Glyceraldehyde 3-phosphate <=> D-Erythrose 4-phosphate + D-Xylulose 5-phosphate (R01067, EC 2.2.1.1). Catalysed by transketolase: tkt (ABN702_09660).
2) D-Erythrose 4-phosphate + D-Fructose 6-phosphate <=> Sedoheptulose 7-phosphate + D-Glyceraldehyde 3-phosphate. Sedoheptulose 7-phosphate + D-Glyceraldehyde 3-phosphate <=> D-Erythrose 4-phosphate + D-Fructose 6-phosphate (R08575, EC 2.2.1.2). Catalysed by transaldolase: fsa (ABN702_21420).
3) Sedoheptulose 7-phosphate + D-Glyceraldehyde 3-phosphate <=> D-Ribose 5-phosphate + D-Xylulose 5-phosphate (R01641, EC 2.2.1.1). Catalysed by transketolase: tkt.
4) D-Xylulose 5-phosphate <=> D-Ribulose 5-phosphate. D-Ribulose 5-phosphate <=> D-Xylulose 5-phosphate (R01529, EC 5.1.3.1). Catalysed by ribulose-phosphate 3-epimerase: rpe (ABN702_10390).
5) D-Ribulose 5-phosphate <=> D-Ribose 5-phosphate. D-Ribose 5-phosphate <=> D-Ribulose 5-phosphate (R01056, EC 5.3.1.6). Catalysed by ribose 5-phosphate isomerase B: ABN702_20850.

Reaction sequence 2 (genes listed for only part of it)
1) D-Ribulose 5-phosphate + Formaldehyde <=> D-arabino-Hex-3-ulose 6-phosphate (R05338, EC 4.1.2.43). Catalysed by 3-hexulose-6-phosphate synthase: hxlA (ABN702_05565), hxlA (ABN702_06120).
2) D-arabino-Hex-3-ulose 6-phosphate <=> D-Fructose 6-phosphate (R05339, EC 5.3.1.27). Catalysed by 6-phospho-3-hexuloisomerase: hxlB (ABN702_06115).
3) D-Fructose 6-phosphate <=> D-Fructose 1,6-bisphosphate. ATP + D-Fructose 6-phosphate <=> ADP + D-Fructose 1,6-bisphosphate (R00756, EC 2.7.1.11). Catalysed by 6-phosphofructokinase 1: pfkA (ABN702_03035), pfkA (ABN702_04500).
4) D-Fructose 1,6-bisphosphate <=> D-Glyceraldehyde 3-phosphate. Reaction R01068.

Reaction sequence 3 (genes listed for only part of it)
1) Acetyl-CoA <=> Pyruvate. 2 Reduced ferredoxin + Acetyl-CoA + CO2 + 2 H+ <=> 2 Oxidized ferredoxin + Pyruvate + CoA (R01196, EC 1.2.7.11). Catalysed by 2-oxoglutarate/2-oxoacid ferredoxin oxidoreductase subunit beta: ABN702_09790.
2) Pyruvate <=> Phosphoenolpyruvate. Reaction R00199 or R00206.
3) Phosphoenolpyruvate <=> Oxaloacetate. Reaction R00345.
Alternative to steps 2-3: Pyruvate <=> Oxaloacetate. ATP + Pyruvate + HCO3- <=> ADP + Orthophosphate + Oxaloacetate (R00344, EC 6.4.1.1). Catalysed by pyruvate carboxylase: pyc (ABN702_10875).
4) Oxaloacetate <=> (S)-Malate. (S)-Malate + NAD+ <=> Oxaloacetate + NADH + H+ (R00342, EC 1.1.1.37). Catalysed by malate dehydrogenase: mdh (ABN702_03075).
5) (S)-Malate <=> Fumarate. (S)-Malate <=> Fumarate + H2O (R01082, EC 4.2.1.2). Catalysed by fumarate hydratase, class I: ABN702_16500; fumarate hydratase, class II: fumC (ABN702_09110).
6) Fumarate <=> Succinate. Quinone + Succinate <=> Hydroquinone + Fumarate (R02164, EC 1.3.5.1). Catalysed by succinate dehydrogenase flavoprotein subunit: sdhA (ABN702_03320); succinate dehydrogenase iron-sulfur subunit: sdhB (ABN702_03325).
7) Succinate <=> Succinyl-CoA. ATP + Succinate + CoA <=> ADP + Orthophosphate + Succinyl-CoA (R00405, EC 6.2.1.5). Catalysed by succinyl-CoA synthetase alpha subunit: sucD (ABN702_10235); succinyl-CoA synthetase beta subunit: sucC (ABN702_10240).
8) Succinyl-CoA <=> 2-Oxoglutarate. 2 Reduced ferredoxin + Succinyl-CoA + CO2 + 2 H+ <=> 2 Oxidized ferredoxin + 2-Oxoglutarate + CoA (R01197, EC 1.2.7.11, 1.2.7.3). Catalysed by 2-oxoglutarate/2-oxoacid ferredoxin oxidoreductase subunit beta: ABN702_09790.
9) 2-Oxoglutarate <=> Isocitrate. Isocitrate + NADP+ <=> 2-Oxoglutarate + CO2 + NADPH + H+ (R00267, EC 1.1.1.42). Catalysed by isocitrate dehydrogenase: icd (ABN702_03070).
10) Isocitrate <=> cis-Aconitate. Isocitrate <=> cis-Aconitate + H2O (R01900, EC 4.2.1.3). Catalysed by aconitate hydratase A / 2-methylisocitrate dehydratase: acnA (ABN702_09425).
11) cis-Aconitate <=> Citrate. Citrate <=> cis-Aconitate + H2O (R01325, EC 4.2.1.3). Catalysed by aconitate hydratase A / 2-methylisocitrate dehydratase: acnA.
12) Citrate <=> (3S)-Citryl-CoA. Reaction R01322.
13) (3S)-Citryl-CoA <=> Oxaloacetate + Acetyl-CoA. Reaction R00354.

Reaction sequence 4 (genes listed for only part of it)
1) beta-D-Glucose 6-phosphate <=> D-Glucono-1,5-lactone 6-phosphate. beta-D-Glucose 6-phosphate + NADP+ <=> D-Glucono-1,5-lactone 6-phosphate + NADPH + H+ (R02736, EC 1.1.1.363, 1.1.1.49). Catalysed by glucose-6-phosphate 1-dehydrogenase: zwf (ABN702_05575), zwf (ABN702_21175). Alternatively: beta-D-Glucose 6-phosphate + NAD+ <=> D-Glucono-1,5-lactone 6-phosphate + NADH + H+ (R10907, EC 1.1.1.363). Catalysed by glucose-6-phosphate 1-dehydrogenase: zwf.
2) D-Glucono-1,5-lactone 6-phosphate <=> 6-Phospho-D-gluconate. Reaction R02035.
3) 6-Phospho-D-gluconate <=> D-Ribulose 5-phosphate. 6-Phospho-D-gluconate + NADP+ <=> D-Ribulose 5-phosphate + CO2 + NADPH + H+ (R01528, EC 1.1.1.44). Catalysed by 6-phosphogluconate dehydrogenase: gnd (ABN702_00385), gnd (ABN702_05580), gndA (ABN702_21165). Alternatively: 6-Phospho-D-gluconate + NAD+ <=> D-Ribulose 5-phosphate + CO2 + NADH + H+ (R10221, EC 1.1.1.343). Catalysed by 6-phosphogluconate dehydrogenase: gnd, gndA.
4) D-Ribulose 5-phosphate <=> D-Xylulose 5-phosphate. Reaction R01529 (rpe), as in step 4 of reaction sequence 1.
5) From the product of step 3: D-Ribulose 5-phosphate <=> D-Ribose 5-phosphate. Reaction R01056 (ABN702_20850), as in step 5 of reaction sequence 1.
6) D-Ribose 5-phosphate + D-Xylulose 5-phosphate <=> Sedoheptulose 7-phosphate + D-Glyceraldehyde 3-phosphate. Reaction R01641 (tkt), as in step 3 of reaction sequence 1.
7) Sedoheptulose 7-phosphate + D-Glyceraldehyde 3-phosphate <=> D-Erythrose 4-phosphate + D-Fructose 6-phosphate. Reaction R08575 (fsa), as in step 2 of reaction sequence 1.
8) D-Erythrose 4-phosphate + D-Xylulose 5-phosphate <=> D-Fructose 6-phosphate + D-Glyceraldehyde 3-phosphate. Reaction R01067 (tkt), as in step 1 of reaction sequence 1.
9) D-Fructose 6-phosphate <=> alpha-D-Glucose 6-phosphate. Reaction R13199.
10) alpha-D-Glucose 6-phosphate <=> beta-D-Glucose 6-phosphate. Reaction R02739.

Reaction sequence 5 (genes listed for only part of it)
1) CO2 + D-Ribulose 1,5-bisphosphate <=> 3-Phospho-D-glycerate. Reaction R00024.
2) 3-Phospho-D-glycerate <=> 3-Phospho-D-glyceroyl phosphate. ATP + 3-Phospho-D-glycerate <=> ADP + 3-Phospho-D-glyceroyl phosphate (R01512, EC 2.7.2.3). Catalysed by phosphoglycerate kinase: ABN702_00600.
3) 3-Phospho-D-glyceroyl phosphate <=> D-Glyceraldehyde 3-phosphate. D-Glyceraldehyde 3-phosphate + Orthophosphate + NAD+ <=> 3-Phospho-D-glyceroyl phosphate + NADH + H+ (R01061, EC 1.2.1.12). Catalysed by glyceraldehyde 3-phosphate dehydrogenase (phosphorylating): gap (ABN702_00595).
4) D-Glyceraldehyde 3-phosphate <=> Glycerone phosphate (R01015, EC 5.3.1.1). Catalysed by triosephosphate isomerase (TIM): tpiA (ABN702_00605), tpiA (ABN702_20845).
5) D-Glyceraldehyde 3-phosphate + Glycerone phosphate <=> D-Fructose 1,6-bisphosphate. Reaction R01068.
6) D-Fructose 1,6-bisphosphate <=> D-Fructose 6-phosphate. D-Fructose 1,6-bisphosphate + H2O <=> D-Fructose 6-phosphate + Orthophosphate (R00762, EC 3.1.3.11). Catalysed by fructose-1,6-bisphosphatase II: glpX (ABN702_21430).
7) D-Fructose 6-phosphate + D-Glyceraldehyde 3-phosphate <=> D-Erythrose 4-phosphate + D-Xylulose 5-phosphate. Reaction R01067 (tkt), as in step 1 of reaction sequence 1.
8) D-Erythrose 4-phosphate + Glycerone phosphate <=> Sedoheptulose 1,7-bisphosphate. Reaction R01829.
9) From the product of step 7: D-Erythrose 4-phosphate + D-Fructose 6-phosphate <=> Sedoheptulose 7-phosphate + D-Glyceraldehyde 3-phosphate. Reaction R08575 (fsa), as in step 2 of reaction sequence 1.
10) From the product of step 8: Sedoheptulose 1,7-bisphosphate <=> Sedoheptulose 7-phosphate. Reaction R01845.
11) Sedoheptulose 7-phosphate + D-Glyceraldehyde 3-phosphate <=> D-Ribose 5-phosphate + D-Xylulose 5-phosphate. Reaction R01641 (tkt), as in step 3 of reaction sequence 1.
12) D-Ribose 5-phosphate <=> D-Ribulose 5-phosphate. Reaction R01056 (ABN702_20850), as in step 5 of reaction sequence 1.
13) From the product of step 11: D-Xylulose 5-phosphate <=> D-Ribulose 5-phosphate. Reaction R01529 (rpe), as in step 4 of reaction sequence 1.
14) D-Ribulose 5-phosphate <=> D-Ribulose 1,5-bisphosphate. Reaction R01523.

Reaction sequence 6 (genes listed for only part of it)
1) Sulfate <=> Adenylyl sulfate. ATP + Sulfate <=> Diphosphate + Adenylyl sulfate (R00529, EC 2.7.7.4). Catalysed by sulfate adenylyltransferase: sat (ABN702_12665), sat (ABN702_18260).
2) Adenylyl sulfate <=> 3'-Phosphoadenylyl sulfate. ATP + Adenylyl sulfate <=> ADP + 3'-Phosphoadenylyl sulfate (R00509, EC 2.7.1.25). Catalysed by adenylylsulfate kinase: cysC (ABN702_12660), cysC (ABN702_18255).
3) 3'-Phosphoadenylyl sulfate <=> Sulfite. Thioredoxin + 3'-Phosphoadenylyl sulfate <=> Thioredoxin disulfide + Sulfite + Adenosine 3',5'-bisphosphate (R02021, EC 1.8.4.8). Catalysed by phosphoadenosine phosphosulfate reductase: ABN702_18270.
4) Sulfite <=> Hydrogen sulfide. Reaction R00858 or R00859.

Further reactions
Acetyl-CoA <=> Malonyl-CoA. ATP + Acetyl-CoA + HCO3- <=> ADP + Orthophosphate + Malonyl-CoA (R00742, EC 6.4.1.2). Catalysed by acetyl-CoA carboxylase carboxyl transferase subunit beta: accD (ABN702_03025).
(S)-Methylmalonyl-CoA <=> (R)-Methylmalonyl-CoA. (R)-Methylmalonyl-CoA <=> (S)-Methylmalonyl-CoA (R02765, EC 5.1.99.1). Catalysed by methylmalonyl-CoA/ethylmalonyl-CoA epimerase: mce (ABN702_05610).
gamma-Oxalocrotonate <=> 2-Hydroxy-2,4-pentadienoate. gamma-Oxalocrotonate <=> 2-Hydroxy-2,4-pentadienoate + CO2 (R02602, EC 4.1.1.77). Catalysed by 2-oxo-3-hexenedioate decarboxylase: ABN702_16125.
2-Oxo-5-methyl-cis-muconate <=> 2-Hydroxy-cis-hex-2,4-dienoate. 2-Oxo-5-methyl-cis-muconate <=> 2-Hydroxy-cis-hex-2,4-dienoate + CO2 (R05374, EC 4.1.1.77). Catalysed by 2-oxo-3-hexenedioate decarboxylase: ABN702_16125.
(2S)-Ethylmalonyl-CoA <=> (2R)-Ethylmalonyl-CoA (R09979, EC 5.1.99.1). Catalysed by methylmalonyl-CoA/ethylmalonyl-CoA epimerase: mce.
Oxaloacetate + Acetyl-CoA <=> Citrate. Citrate + CoA <=> Acetyl-CoA + H2O + Oxaloacetate (R00351, EC 2.3.3.5). Catalysed by 2-methylcitrate synthase: citZ (ABN702_03065).
Isocitrate <=> Oxalosuccinate. Isocitrate + NADP+ <=> Oxalosuccinate + NADPH + H+ (R01899, EC 1.1.1.42). Catalysed by isocitrate dehydrogenase: icd.
Oxalosuccinate <=> 2-Oxoglutarate. Oxalosuccinate <=> 2-Oxoglutarate + CO2 (R00268, EC 1.1.1.42). Catalysed by isocitrate dehydrogenase: icd.
2-Oxoglutarate <=> L-Glutamate. L-Glutamate + NADP+ + H2O <=> 2-Oxoglutarate + Ammonia + NADPH + H+ (R00248, EC 1.4.1.3). Catalysed by glutamate dehydrogenase (NAD(P)+): ABN702_22535.
Glycine <=> L-Serine. 5,10-Methylenetetrahydrofolate + Glycine + H2O <=> Tetrahydrofolate + L-Serine (R00945, EC 2.1.2.1). Catalysed by glycine hydroxymethyltransferase: glyA (ABN702_21520).
2-Phospho-D-glycerate <=> Phosphoenolpyruvate. 2-Phospho-D-glycerate <=> Phosphoenolpyruvate + H2O (R00658, EC 4.2.1.11). Catalysed by enolase 1/2/3: eno (ABN702_00615).
Phenylacetyl-CoA <=> 2-(1,2-Epoxy-1,2-dihydrophenyl)acetyl-CoA. Phenylacetyl-CoA + Oxygen + NADPH + H+ <=> 2-(1,2-Epoxy-1,2-dihydrophenyl)acetyl-CoA + H2O + NADP+ (R09838, EC 1.14.13.149). Catalysed by ring-1,2-phenylacetyl-CoA epoxidase subunit PaaA: paaA (ABN702_07980); ring-1,2-phenylacetyl-CoA epoxidase subunit PaaB: paaB (ABN702_07985); ring-1,2-phenylacetyl-CoA epoxidase subunit PaaC: paaC (ABN702_07990); ring-1,2-phenylacetyl-CoA epoxidase subunit PaaD: paaD (ABN702_07995).
Acetyl phosphate <=> Acetyl-CoA. Acetyl-CoA + Orthophosphate <=> CoA + Acetyl phosphate (R00230, EC 2.3.1.8). Catalysed by phosphate acetyltransferase: pta (ABN702_21250).
10-Formyltetrahydrofolate <=> 5,10-Methenyltetrahydrofolate. 5,10-Methenyltetrahydrofolate + H2O <=> 10-Formyltetrahydrofolate + H+ (R01655, EC 3.5.4.9). Catalysed by methylenetetrahydrofolate dehydrogenase (NADP+) / methenyltetrahydrofolate cyclohydrolase: folD (ABN702_05120).
5,10-Methenyltetrahydrofolate <=> 5,10-Methylenetetrahydrofolate. 5,10-Methylenetetrahydrofolate + NADP+ <=> 5,10-Methenyltetrahydrofolate + NADPH (R01220, EC 1.5.1.5). Catalysed by methylenetetrahydrofolate dehydrogenase (NADP+) / methenyltetrahydrofolate cyclohydrolase: folD.
(2R)-3-Sulfolactate <=> 3-Sulfopyruvate. (2R)-3-Sulfolactate + NAD+ <=> 3-Sulfopyruvate + NADH + H+ (R07136, EC 1.1.1.37). Catalysed by malate dehydrogenase: mdh.
L-Aspartate <=> 4-Phospho-L-aspartate. ATP + L-Aspartate <=> ADP + 4-Phospho-L-aspartate (R00480, EC 2.7.2.4). Catalysed by aspartate kinase: dapG (ABN702_09900).
4-Phospho-L-aspartate <=> L-Aspartate 4-semialdehyde. L-Aspartate 4-semialdehyde + Orthophosphate + NADP+ <=> 4-Phospho-L-aspartate + NADPH + H+ (R02291, EC 1.2.1.11). Catalysed by aspartate-semialdehyde dehydrogenase: asd (ABN702_09905).
D-Galacturonate <=> D-Tagaturonate (R01983, EC 5.3.1.12). Catalysed by glucuronate isomerase: uxaC (ABN702_11705).
Oxaloacetate <=> Phosphoenolpyruvate. ATP + Oxaloacetate <=> ADP + Phosphoenolpyruvate + CO2 (R00341, EC 4.1.1.49). Catalysed by phosphoenolpyruvate carboxykinase (ATP): pckA (ABN702_02360).
(Z)-But-2-ene-1,2,3-tricarboxylate <=> (2S,3R)-3-Hydroxybutane-1,2,3-tricarboxylate. (2S,3R)-3-Hydroxybutane-1,2,3-tricarboxylate <=> (Z)-But-2-ene-1,2,3-tricarboxylate + H2O (R04425, EC 4.2.1.99). Catalysed by aconitate hydratase A / 2-methylisocitrate dehydratase: acnA.
Acetaldehyde <=> Acetate. Acetaldehyde + NAD+ + H2O <=> Acetate + NADH + H+ (R00710, EC 1.2.1.3). Catalysed by aldehyde dehydrogenase (NAD+): ABN702_08015.
Acetaldehyde <=> Acetate. Acetaldehyde + NADP+ + H2O <=> Acetate + NADPH + H+ (R00711, EC 1.2.1.-). Catalysed by aldehyde dehydrogenase: adh (ABN702_08415).
Glycolate <=> Glyoxylate. Glycolate + Oxygen <=> Glyoxylate + Hydrogen peroxide (R00475, EC 1.1.3.15). Catalysed by glycolate dehydrogenase FAD-linked subunit: glcD (ABN702_16585).
Glycolate <=> Glyoxylate. Glycolate + Acceptor <=> Glyoxylate + Reduced acceptor (R00476, EC 1.1.99.14). Catalysed by glycolate dehydrogenase FAD-linked subunit: glcD.
(S)-Malate <=> Glyoxylate. (S)-Malate + CoA <=> Acetyl-CoA + H2O + Glyoxylate (R00472, EC 2.3.3.9). Catalysed by malate synthase: aceB (ABN702_13735).
Pyruvate <=> Phosphoenolpyruvate. ATP + Pyruvate <=> ADP + Phosphoenolpyruvate (R00200, EC 2.7.1.40). Catalysed by pyruvate kinase: pyk (ABN702_03040).
Pyruvate <=> Acetyl-CoA. Pyruvate + CoA + NAD+ <=> Acetyl-CoA + CO2 + NADH + H+ (R00209, EC 1.2.1.104). Catalysed by pyruvate dehydrogenase E1 component subunit alpha: pdhA (ABN702_08230), pdhA (ABN702_11015).
L-Glutamate <=> 2-Oxoglutarate. L-Glutamate + NAD+ + H2O <=> 2-Oxoglutarate + Ammonia + NADH + H+ (R00243, EC 1.4.1.2, 1.4.1.3). Catalysed by glutamate dehydrogenase: ABN702_06855; glutamate dehydrogenase (NAD(P)+): ABN702_22535.
2-Oxoglutarate <=> Succinyl-CoA. 2-Oxoglutarate + CoA + NAD+ <=> Succinyl-CoA + CO2 + NADH + H+ (R08549, EC 1.2.1.105). Catalysed by 2-oxoglutarate dehydrogenase E2 component (dihydrolipoamide succinyltransferase): odhB (ABN702_17055).
L-Glutamyl-tRNA(Glu) <=> (S)-4-Amino-5-oxopentanoate. L-Glutamyl-tRNA(Glu) + NADPH + H+ <=> (S)-4-Amino-5-oxopentanoate + tRNA(Glu) + NADP+ (R04109, EC 1.2.1.70). Catalysed by glutamyl-tRNA reductase: hemA (ABN702_03430).
5-Aminolevulinate <=> Porphobilinogen. 2 5-Aminolevulinate <=> Porphobilinogen + 2 H2O (R00036, EC 4.2.1.24). Catalysed by porphobilinogen synthase: hemB (ABN702_03450).
Porphobilinogen <=> Hydroxymethylbilane. 4 Porphobilinogen + H2O <=> Hydroxymethylbilane + 4 Ammonia (R00084, EC 2.5.1.61). Catalysed by hydroxymethylbilane synthase: hemC (ABN702_03440).
Uroporphyrinogen III <=> Precorrin 2. 2 S-Adenosyl-L-methionine + Uroporphyrinogen III <=> 2 S-Adenosyl-L-homocysteine + Precorrin 2 (R03194, EC 2.1.1.107). Catalysed by uroporphyrin-III C-methyltransferase: cobA (ABN702_18240).
Isocitrate <=> Glyoxylate. Isocitrate <=> Succinate + Glyoxylate (R00479, EC 4.1.3.1). Catalysed by isocitrate/methylisocitrate lyase: aceA (ABN702_13730).
3-Phospho-D-glycerate <=> 3-Phosphonooxypyruvate. 3-Phospho-D-glycerate + NAD+ <=> 3-Phosphonooxypyruvate + NADH + H+ (R01513, EC 1.1.1.95). Catalysed by D-3-phosphoglycerate dehydrogenase / 2-oxoglutarate reductase: serA (ABN702_06800).
Glycerone phosphate <=> Methylglyoxal. Glycerone phosphate <=> Methylglyoxal + Orthophosphate (R01016, EC 4.2.3.3). Catalysed by methylglyoxal synthase: mgsA (ABN702_07125).
D-Lysine <=> 6-Amino-2-oxohexanoate. D-Lysine + 2-Oxo acid <=> 6-Amino-2-oxohexanoate + D-Amino acid (R02851, EC 2.6.1.21). Catalysed by D-alanine transaminase: dat (ABN702_08715).
L-Serine <=> O-Acetyl-L-serine. L-Serine + Acetyl-CoA <=> O-Acetyl-L-serine + CoA (R00586, EC 2.3.1.30). Catalysed by serine O-acetyltransferase: cysE (ABN702_19700).
Hydrogen sulfide + O-Acetyl-L-serine <=> Acetate + L-Cysteine. O-Acetyl-L-serine + Hydrogen sulfide <=> L-Cysteine + Acetate (R00897, EC 2.5.1.47). Catalysed by cysteine synthase: cysK (ABN702_02580), cysK (ABN702_19875).
L-Serine <=> 5,10-Methylenetetrahydromethanopterin. L-Serine + 5,6,7,8-Tetrahydromethanopterin <=> 5,10-Methylenetetrahydromethanopterin + Glycine + H2O (R09099, EC 2.1.2.1). Catalysed by glycine hydroxymethyltransferase: glyA.
2-Phospho-D-glycerate <=> 3-Phospho-D-glycerate (R01518, EC 5.4.2.12). Catalysed by 2,3-bisphosphoglycerate-independent phosphoglycerate mutase: gpmI (ABN702_00610).
S-(Hydroxymethyl)glutathione <=> S-Formylglutathione. S-(Hydroxymethyl)glutathione + NAD+ <=> S-Formylglutathione + NADH + H+ (R06983, EC 1.1.1.284). Catalysed by S-(hydroxymethyl)glutathione dehydrogenase / alcohol dehydrogenase: ABN702_17785.
L-Aspartate 4-semialdehyde <=> (2S,4S)-4-Hydroxy-2,3,4,5-tetrahydrodipicolinate. L-Aspartate 4-semialdehyde + Pyruvate <=> (2S,4S)-4-Hydroxy-2,3,4,5-tetrahydrodipicolinate + H2O (R10147, EC 4.3.3.7). Catalysed by 4-hydroxy-tetrahydrodipicolinate synthase: dapA (ABN702_09895).
Ammonia <=> L-Glutamine. ATP + L-Glutamate + Ammonia <=> ADP + Orthophosphate + L-Glutamine (R00253, EC 6.3.1.2). Catalysed by glutamine synthetase: glnA (ABN702_09700).
Ethanol <=> Acetaldehyde. Ethanol + NAD+ <=> Acetaldehyde + NADH + H+ (R00754, EC 1.1.1.1). Catalysed by S-(hydroxymethyl)glutathione dehydrogenase / alcohol dehydrogenase: ABN702_17785.
D-Glucuronate <=> D-Fructuronate (R01482, EC 5.3.1.12). Catalysed by glucuronate isomerase: uxaC.
L-Homoserine <=> O-Phospho-L-homoserine. ATP + L-Homoserine <=> ADP + O-Phospho-L-homoserine (R01771, EC 2.7.1.39). Catalysed by homoserine kinase: thrB (ABN702_01425).
O-Phospho-L-homoserine <=> L-Threonine. O-Phospho-L-homoserine + H2O <=> L-Threonine + Orthophosphate (R01466, EC 4.2.3.1). Catalysed by threonine synthase: thrC (ABN702_01420).
L-Threonine <=> Glycine. L-Threonine <=> Glycine + Acetaldehyde (R00751, EC 4.1.2.48). Catalysed by threonine aldolase: ltaE (ABN702_08480).
(S)-Lactate <=> Pyruvate. (S)-Lactate + NAD+ <=> Pyruvate + NADH + H+ (R00703, EC 1.1.1.27). Catalysed by L-lactate dehydrogenase: ABN702_04670.
4-Hydroxyphenylacetate <=> 3,4-Dihydroxyphenylacetate. 4-Hydroxyphenylacetate + Oxygen + NADH + H+ <=> 3,4-Dihydroxyphenylacetate + NAD+ + H2O (R02698, EC 1.14.14.9). Catalysed by 4-hydroxyphenylacetate 3-monooxygenase: hpaB (ABN702_16955).
N-Succinyl-LL-2,6-diaminoheptanedioate <=> LL-2,6-Diaminoheptanedioate. N-Succinyl-LL-2,6-diaminoheptanedioate + H2O <=> Succinate + LL-2,6-Diaminoheptanedioate (R02734, EC 3.5.1.18). Catalysed by succinyl-diaminopimelate desuccinylase: pepV (ABN702_02570).
LL-2,6-Diaminoheptanedioate <=> meso-2,6-Diaminoheptanedioate (R02735, EC 5.1.1.7). Catalysed by diaminopimelate epimerase: dapF (ABN702_01460).
meso-2,6-Diaminoheptanedioate <=> L-Lysine. meso-2,6-Diaminoheptanedioate <=> L-Lysine + CO2 (R00451, EC 4.1.1.20). Catalysed by diaminopimelate decarboxylase: lysA (ABN702_06660).
D-Allose 6-phosphate <=> D-Allulose 6-phosphate (R09030, EC 5.3.1.6). Catalysed by ribose 5-phosphate isomerase B: ABN702_20850.
O-Phospho-L-serine <=> 3-Phosphonooxypyruvate. O-Phospho-L-serine + 2-Oxoglutarate <=> 3-Phosphonooxypyruvate + L-Glutamate (R04173, EC 2.6.1.52). Catalysed by phosphoserine aminotransferase: serC (ABN702_13900).
2,3,4,5-Tetrahydrodipicolinate <=> (2S,4S)-4-Hydroxy-2,3,4,5-tetrahydrodipicolinate. 2,3,4,5-Tetrahydrodipicolinate + NAD+ + H2O <=> (2S,4S)-4-Hydroxy-2,3,4,5-tetrahydrodipicolinate + NADH + H+ (R04198, EC 1.17.1.8). Catalysed by 4-hydroxy-tetrahydrodipicolinate reductase: dapB (ABN702_07120).
2,3,4,5-Tetrahydrodipicolinate <=> (2S,4S)-4-Hydroxy-2,3,4,5-tetrahydrodipicolinate. 2,3,4,5-Tetrahydrodipicolinate + NADP+ + H2O <=> (2S,4S)-4-Hydroxy-2,3,4,5-tetrahydrodipicolinate + NADPH + H+ (R04199, EC 1.17.1.8). Catalysed by 4-hydroxy-tetrahydrodipicolinate reductase: dapB.
Chloroacetaldehyde <=> Chloroacetic acid. Chloroacetaldehyde + NAD+ + H2O <=> Chloroacetic acid + NADH + H+ (R05286, EC 1.2.1.3). Catalysed by aldehyde dehydrogenase (NAD+): ABN702_08015.
Chloroacetic acid <=> Glycolate. Chloroacetic acid + H2O <=> Glycolate + Hydrochloric acid (R05287, EC 3.8.1.2). Catalysed by 2-haloacid dehalogenase: ABN702_15740.
trans-3-Chloro-2-propene-1-ol <=> trans-3-Chloroallyl aldehyde. trans-3-Chloro-2-propene-1-ol + NAD+ <=> trans-3-Chloroallyl aldehyde + NADH + H+ (R05233, EC 1.1.1.1). Catalysed by S-(hydroxymethyl)glutathione dehydrogenase / alcohol dehydrogenase: ABN702_17785.
trans-3-Chloroallyl aldehyde <=> trans-3-Chloroacrylic acid. trans-3-Chloroallyl aldehyde + H2O <=> trans-3-Chloroacrylic acid + 2 H+ (R05237, EC 1.2.1.3). Catalysed by aldehyde dehydrogenase (NAD+): ABN702_08015.
cis-3-Chloro-2-propene-1-ol <=> cis-3-Chloroallyl aldehyde. cis-3-Chloro-2-propene-1-ol + NAD+ <=> cis-3-Chloroallyl aldehyde + NADH + H+ (R05234, EC 1.1.1.1). Catalysed by S-(hydroxymethyl)glutathione dehydrogenase / alcohol dehydrogenase: ABN702_17785.
cis-3-Chloroallyl aldehyde <=> cis-3-Chloroacrylic acid. cis-3-Chloroallyl aldehyde + H2O <=> cis-3-Chloroacrylic acid + 2 H+ (R05238, EC 1.2.1.3). Catalysed by aldehyde dehydrogenase (NAD+): ABN702_08015.
1-Hydroxymethylnaphthalene <=> 1-Naphthaldehyde. 1-Hydroxymethylnaphthalene + NAD+ <=> 1-Naphthaldehyde + NADH + H+ (R06917, EC 1.1.1.1). Catalysed by S-(hydroxymethyl)glutathione dehydrogenase / alcohol dehydrogenase: ABN702_17785.
(2-Naphthyl)methanol <=> 2-Naphthaldehyde. (2-Naphthyl)methanol + NAD+ <=> 2-Naphthaldehyde + NADH + H+ (R06927, EC 1.1.1.1). Catalysed by S-(hydroxymethyl)glutathione dehydrogenase / alcohol dehydrogenase: ABN702_17785.

Name of this pathway: Microbial metabolism in diverse environments - Bacillus haimaensis
KEGG pathway bham01120
Class: Pathway map

Modules complete in this genome
Formaldehyde assimilation, ribulose monophosphate pathway (M00345)
Pentose phosphate pathway, non-oxidative phase, fructose-6P => ribose-5P (M00007)
Phosphate acetyltransferase-acetate kinase pathway, acetyl-CoA => acetate (M00579)
